One subsystem of 1310.8 (emmamglass/Bacterial_Pathogens_GENRE_Database), a genome-scale metabolic model of Streptococcus sobrinus: 5 reactions and 6 genes.
The model file names no subsystems; reactions are grouped by the subsystem or pathway that their identifiers have in BiGG, VMH, KEGG or MetaCyc, so a group may be only a fragment of its pathway.
Gene identifiers with a prefix, such as sbu:SpiBuddy_3010, appear to be sequence matches in KEGG and can belong to other species.

- D-Altronate + NAD ⇌ D-Tagaturonate + NADH + H+ in the cytosol. D-Altronate:NAD+ 3-oxidoreductase (EC 1.1.1.58), encoded by sbu:SpiBuddy_3010.
- UTP + Glucose-1-phosphate ⇌ PPi + UDP-glucose in the cytosol. GALU (EC 2.7.7.9), encoded by ssob:DK181_09685.
- 2,5-Dioxopentanoate + H2O + NADP ⇌ NADPH + 2-Oxoglutarate + 2 H+ in the cytosol. 2,5-dioxopentanoate:NADP+ 5-oxidoreductase (EC 1.2.1.26, 1.2.1.3), encoded by sld:T261_0279.
- 2-Dehydro-3-deoxy-D-xylonate ⇌ Pyruvate + Glycolaldehyde in the cytosol. 2-Dehydro-3-Deoxy-D-Pentonate Glycolaldehyde-Lyase (Pyruvate-Forming) (EC 4.1.2.28), encoded by emar:D1013_15070 or lrs:PX52LOC_00995.
- Xylitol + NAD ⇌ D-Lyxulose + NADH + H+ in the cytosol. 2,3-cis-polyol(DPN) dehydrogenase (C3-5) (EC 1.1.1.9), encoded by ssob:DK181_08250.

Genes: sbu:SpiBuddy_3010, ssob:DK181_09685, sld:T261_0279, emar:D1013_15070, lrs:PX52LOC_00995, ssob:DK181_08250

Subsystem: Pentose and glucuronate interconversions